AGORA2 Escherichia coli O55 H7 str CB9615: Valine, leucine, and isoleucine metabolism
Organism: Escherichia coli O55 H7 str CB9615
29 reactions and 28 genes.

reaction | equation | compartment | EC | gene rule | PMID
acyl-CoA dehydrogenase (Isobutiryl-CoA) | 2 isobutyryl-CoA(4-) + O2 -> 2 2-Methylprop-2-enoyl-CoA + 2 H2O | cytosol | 1.3.8.1 | G2583_RS01305 | -
dihydroxy-acid dehydratase (2,3-dihydroxy-3-methylbutanoate) | (R)-2,3-Dihydroxy-3-methylbutanoate -> 3-methyl-2-oxobutanoate + H2O | cytosol | 4.2.1.9 | 701177.3.4579.peg | -
3-methyl-2-oxobutanoate synthase | 3-Carboxy-3-hydroxy-4-methylpentanoate + CoA + H+ <-> 3-methyl-2-oxobutanoate + Acetyl-CoA + H2O | cytosol | 2.3.3.13, 4.1.3.12 | 701177.3.79.peg | -
Valine Transaminase | 2-Oxoglutarate + L-valine <-> 3-methyl-2-oxobutanoate + L-glutamate | cytosol | 2.6.1.42, 2.6.1.6 | 701177.3.4578_18.peg | -
Valine-pyruvate aminotransferase, reversible | Pyruvate + L-valine <-> 3-methyl-2-oxobutanoate + L-alanine | cytosol | 2.6.1.66 | 701177.3.4337.peg | -
Isoleucine Transaminase | 2-Oxoglutarate + L-isoleucine <-> 3-methyl-2-oxopentanoate + L-glutamate | cytosol | 2.6.1.42 | 701177.3.4578_18.peg | -
2-oxoisovalerate dehydrogenase (acylating; 3-methyl-2-oxopentanoate) | 3-methyl-2-oxopentanoate + CoA + NAD+ -> 2-methylbutanoyl-CoA(4-) + CO2 + NADH | cytosol | 1.2.1.25 | - | -
(S)-2-methylbutanoyl-CoA:oxygen 2,3-oxidoreductase | 2 2-methylbutanoyl-CoA(4-) + O2 -> 2 2-methylcrotonoyl-CoA(4-) + 2 H2O | cytosol | 1.3.8.1 | G2583_RS01305 | -
Leucine Transaminase | 2-Oxoglutarate + L-leucine <-> 4-methyl-2-oxopentanoate + L-glutamate | cytosol | 2.6.1.42, 2.6.1.6, 2.6.1.67 | 701177.3.4578_18.peg | -
2-oxoisovalerate dehydrogenase (acylating; 4-methyl-2-oxopentaoate) | 4-methyl-2-oxopentanoate + CoA + NAD+ <-> CO2 + Isovaleryl-CoA + NADH | cytosol | 1.2.1.25 | - | -
3 hydroxyisobutyrate dehydrogenase | 3-hydroxy-2-methylpropanoate + NAD+ -> 2-methyl-3-oxopropanoate + H+ + NADH | cytosol | 1.1.1.31 | G2583_RS14795 or G2583_RS23905 | -
(2R,3S)-3-methylmalate:NAD+ oxidoreductase | D-erythro-3-Methylmalate + NAD+ -> 2-Oxobutanoate + CO2 + NADH | cytosol | - | 701177.3.78.peg | -
(S)-2-Aceto-2-hydroxybutanoate pyruvate-lyase (carboxylating) | 2-Oxobutanoate + Hydroxy ethyl Thiamin diphosphate <-> (S)-2-Aceto-2-hydroxybutanoate + Thiamine diphosphate | cytosol | 2.2.1.6 | 701177.3.4487_7.peg or 701177.3.4488_6.peg or 701177.3.4576_6.peg or 701177.3.4577_7.peg or 701177.3.82_6.peg or 701177.3.83_7.peg | -
(S)-2-Aceto-2-hydroxybutanoate isomerase | (S)-2-Aceto-2-hydroxybutanoate <-> (R)-3-Hydroxy-3-methyl-2-oxopentanoate | cytosol | 1.1.1.86, 5.4.99.3 | G2583_RS23535 | -
(R)-2,3-Dihydroxy-3-methylpentanoate:NADP+ oxidoreductase | (R)-2,3-Dihydroxy-3-methylpentanoate + NADP+ <-> (R)-3-Hydroxy-3-methyl-2-oxopentanoate + H+ + NADPH | cytosol | 1.1.1.86 | G2583_RS23535 | -
ketol-acid reductoisomerase (2-Acetolactate) | (S)-2-Aceto-2-hydroxybutanoate + H+ + NADPH <-> (R)-2,3-Dihydroxy-3-methylpentanoate + NADP+ | cytosol | 1.1.1.86 | 701177.3.4582.peg | -
Dihydroxy-acid dehydratase (2,3-dihydroxy-3-methylpentanoate) | (R)-2,3-Dihydroxy-3-methylpentanoate -> 3-methyl-2-oxopentanoate + H2O | cytosol | 4.2.1.9 | 701177.3.4579.peg | -
pyruvatethiamin diphosphate acetaldehydetransferase | H+ + Pyruvate + Thiamine diphosphate -> CO2 + Hydroxy ethyl Thiamin diphosphate | cytosol | 2.2.1.6 | ((G2583_RS23510 or G2583_RS22990 or G2583_RS00420) and (G2583_RS22995 or G2583_RS23505 or G2583_RS00415)) or G2583_RS00600 | -
2-Acetolactate pyruvate-lyase (carboxylating) | (S)-2-Acetolactate + Thiamine diphosphate <-> Hydroxy ethyl Thiamin diphosphate + Pyruvate | cytosol | 2.2.1.6 | 701177.3.4487_7.peg or 701177.3.4488_6.peg or 701177.3.4576_6.peg or 701177.3.4577_7.peg or 701177.3.82_6.peg or 701177.3.83_7.peg | -
Lipoamide synthase | S-Acetyldihydrolipoamide + Thiamine diphosphate -> Hydroxy ethyl Thiamin diphosphate + lipoamide | cytosol | 1.2.4.1 | G2583_RS00600 | -
3-isopropylmalate dehydrogenase (EC 1.1.1.85) | 3-Carboxy-2-hydroxy-4-methylpentanoate + NAD+ <-> 3-Carboxy-4-methyl-2-oxopentanoate + H+ + NADH | cytosol | 1.1.1.85 | 701177.3.78.peg | -
2-Oxo-4-methyl-3-carboxypentanoate decarboxylation | 3-Carboxy-4-methyl-2-oxopentanoate + H+ -> 4-methyl-2-oxopentanoate + CO2 | cytosol | 1.1.1.85 | - | -
3-isopropylmalate dehydratase | 3-Carboxy-2-hydroxy-4-methylpentanoate <-> 2-Isopropylmaleate + H2O | cytosol | 4.2.1.33 | 701177.3.76_16.peg or 701177.3.77_15.peg | -
2-isopropylmalate hydratase | 2-Isopropylmaleate + H2O <-> 3-Carboxy-3-hydroxy-4-methylpentanoate | cytosol | 4.2.1.33 | 701177.3.76_16.peg or 701177.3.77_15.peg | -
ketol-acid reductoisomerase (2,3-dihydroxy-3-methylbutanoate) | (R)-2,3-Dihydroxy-3-methylbutanoate + NADP+ <-> (S)-2-Acetolactate + H+ + NADPH | cytosol | 1.1.1.86 | 701177.3.4582.peg | -
(S)-2-Acetolactate isomerase | (S)-2-Acetolactate <-> 2-Oxo-3-hydroxyisovalerate | cytosol | 5.4.99.3, 1.1.1.86 | 701177.3.4582.peg | -
ketol-acid reductoisomerase (2,3-dihydroxy-3-methylbutanoate) | (R)-2,3-Dihydroxy-3-methylbutanoate + NADP+ <-> 2-Oxo-3-hydroxyisovalerate + H+ + NADPH | cytosol | 1.1.1.86 | 701177.3.4582.peg | -
2-Methylacetyl-CoA thiolase | 2-methylacetoacetyl-CoA(4-) + CoA -> Acetyl-CoA + Propanoyl-CoA | cytosol | 2.3.1.16 | G2583_RS23900 or G2583_RS14800 | -
Methylmalonyl Coenzyme A Decarboxylase | H+ + (S)-methylmalonyl-CoA(5-) -> CO2 + Propanoyl-CoA | cytosol | 4.1.1.9 | G2583_RS18355 | -